KBase model GCF_000092825.1: Vitamin B6 metabolism
Organism: Segniliparus rotundus DSM 44985
6 reactions and 7 genes.
The model file names no subsystems; reactions are grouped by the subsystem or pathway that their identifiers have in BiGG, VMH, KEGG or MetaCyc, so a group may be only a fragment of its pathway.

- H2O + NAD + D-Erythrose4-phosphate -> NADH + 2 H+ + 4-Phosphoerythronate in the cytosol. D-erythrose 4-phosphate:NAD+ oxidoreductase (EC 1.2.1.72), encoded by SROT_RS03105.
- H2O + O2 + Pyridoxamine phosphate -> NH3 + Pyridoxal phosphate + H2O2 in the cytosol. Pyridoxamine-5'-phosphate:oxygen oxidoreductase (deaminating) (EC 1.4.3.5), encoded by SROT_RS00940 and SROT_RS12275.
- H2O + 4-(Phosphonooxy)-threonine -> Phosphate + 4-Hydroxy-L-threonine in the cytosol. O-Phospho-4-hydroxy-L-threonine phospho-lyase (adding water) (EC 4.2.3.1), encoded by SROT_RS03445.
- L-Glutamine + Glyceraldehyde3-phosphate + D-Ribulose5-phosphate -> 3 H2O + Phosphate + Pyridoxal phosphate + L-Glutamate + H+ in the cytosol. Pyridoxal 5-phosphate synthase, encoded by SROT_RS07235 or SROT_RS09000.
- 2-Oxoglutarate + 4-(Phosphonooxy)-threonine <-> L-Glutamate + 2-Oxo-3-hydroxy-4-phosphobutanoate in the cytosol. O-Phospho-4-hydroxy-L-threonine:2-oxoglutarate aminotransferase (EC 2.6.1.52), encoded by SROT_RS00935.
- O2 + Pyridoxine phosphate -> Pyridoxal phosphate + H2O2 in the cytosol. Pyridoxine 5-phosphate:oxygen oxidoreductase (deaminating) (EC 1.4.3.5), encoded by SROT_RS12275 and SROT_RS00940.